Cholesterol biosynthesis 1 (Bloch pathway) in Homo sapiens
Subsystem of blankName (saracardoso/Metabolic_Models), a genome-scale metabolic model of Homo sapiens. It holds 27 reactions and 21 genes.

- 2 H+ + HMG-CoA + 2 NADPH => (R)-mevalonate + CoA + 2 NADP+ in the cytosol. MAR01440 (EC 1.1.1.34), encoded by HMGCR. PMID 10698924, 11108725, 12454262, 3745272, 3883347.
- (R)-mevalonate + ATP => (R)-5-phosphomevalonate + ADP + H+ in the cytosol. MAR01445 (EC 2.7.1.36), encoded by MVK. PMID 1377680, 14730012, 11108725, 11111075, 12121718, 14730012, 17180682, 7904598.
- (R)-5-diphosphomevalonate + ADP <=> (R)-5-phosphomevalonate + ATP in the cytosol. MAR01448 (EC 2.7.4.2), encoded by PMVK. PMID 16519518, 14729858, 10191291, 11108725, 12121718, 14729858, 17180682, 8663599.
- isopentenyl-pPP => dimethylallyl-PP in the cytosol. MAR01454 (EC 5.3.3.2), encoded by IDI1 or IDI2. PMID 8806705, 11108725, 12121718, 17180682, 8806705.
- PPi + presqualene-PP <=> 2 farnesyl-PP in the cytosol. MAR01465 (EC 2.5.1.21), encoded by FDFT1. PMID 10896663, 11108725, 1527001, 17180682, 7864626, 8509416.
- H+ + NADPH + presqualene-PP => NADP+ + PPi + squalene in the cytosol. MAR01467 (EC 2.5.1.21), encoded by FDFT1. PMID 10896663, 10449533, 1527001, 7864626, 8509416.
- H+ + NADPH + O2 + squalene => H2O + NADP+ + squalene 2,3-oxide in the cytosol. MAR01470 (EC 1.14.13.132), encoded by SQLE. PMID 10666321, 10484604, 10666321, 11108725, 7946524, 8993542.
- squalene 2,3-oxide => lanosterol in the cytosol. MAR01473 (EC 5.4.99.7), encoded by LSS. PMID 8593458, 5918048, 10484604, 11108725, 7639730, 7946524, 8993542.
- H+ + lanosterol + NADPH + O2 => 4,4-dimethyl-14alpha-hydroxymethyl-5alpha-cholesta-8,24-dien-3beta-ol + H2O + NADP+ in the cytosol. MAR01477 (EC 1.14.13.70), encoded by CYP51A1. Closed in the default model.
- 4,4-dimethyl-14alpha-hydroxymethyl-5alpha-cholesta-8,24-dien-3beta-ol + H+ + NADPH + O2 => 4,4-dimethyl-14alpha-formyl-5alpha-cholesta-8,24-dien-3beta-ol + 2 H2O + NADP+ in the cytosol. MAR01478 (EC 1.14.13.70), encoded by CYP51A1. Closed in the default model.
- 4,4-dimethyl-14alpha-formyl-5alpha-cholesta-8,24-dien-3beta-ol + NADPH + O2 => 4,4-dimethyl-5alpha-cholesta-8,14,24-trien-3beta-ol + formate + H2O + NADP+ in the cytosol. MAR01479 (EC 1.14.13.70), encoded by CYP51A1. PMID 11111101. Closed in the default model.
- 4,4-dimethyl-5alpha-cholesta-8,14,24-trien-3beta-ol + H+ + NADPH => 14-demethyllanosterol + NADP+ in the cytosol. MAR01484 (EC 1.3.1.70), encoded by LBR or TM7SF2. PMID 16784888, 11969204, 7946524.
- 14-demethyllanosterol + H+ + NADPH + O2 => 4alpha-hydroxymethyl-4beta-methyl-5alpha-cholesta-8,24-dien-3beta-ol + H2O + NADP+ in the cytosol. MAR01490 (EC 1.14.13.72), encoded by MSMO1 or FAXDC2.
- 4alpha-hydroxymethyl-4beta-methyl-5alpha-cholesta-8,24-dien-3beta-ol + H+ + NADPH + O2 => 4alpha-formyl-4beta-methyl-5alpha-cholesta-8,24-dien-3beta-ol + 2 H2O + NADP+ in the cytosol. MAR01493 (EC 1.14.13.72), encoded by MSMO1 or FAXDC2.
- 4alpha-formyl-4beta-methyl-5alpha-cholesta-8,24-dien-3beta-ol + H+ + NADPH + O2 => 4alpha-carboxy-4beta-methyl-5alpha-cholesta-8,24-dien-3beta-ol + H2O + NADP+ in the cytosol. MAR01494 (EC 1.14.13.72), encoded by MSMO1 or FAXDC2.
- 4alpha-carboxy-4beta-methyl-5alpha-cholesta-8,24-dien-3beta-ol + NADP+ => 3-keto-4-methylzymosterol + CO2 + H+ + NADPH in the cytosol. MAR01495 (EC 1.1.1.170), encoded by NSDHL or MAGEA2B or MAGEA2. PMID 10369263, 11969204, 12837764, 14506130, 7946524. Closed in the default model.
- 3-keto-4-methylzymosterol + 3 H+ + NADP+ <=> 4alpha-methylzymosterol + NADPH in the cytosol. MAR01500 (EC 1.1.1.270), encoded by HSD17B7. PMID 11969204, 10544267, 12732193, 12829805.
- 4alpha-methylzymosterol + H+ + NADPH + O2 => 4alpha-hydroxymethyl-5alpha-cholesta-8,24-dien-3beta-ol + H2O + NADP+ in the cytosol. MAR01502 (EC 1.14.13.72), encoded by MSMO1 or FAXDC2.
- 4alpha-hydroxymethyl-5alpha-cholesta-8,24-dien-3beta-ol + H+ + NADPH + O2 => 4alpha-formyl-5alpha-cholesta-8,24-dien-3beta-ol + 2 H2O + NADP+ in the cytosol. MAR01503 (EC 1.14.13.72), encoded by MSMO1 or FAXDC2.
- 4alpha-formyl-5alpha-cholesta-8,24-dien-3beta-ol + H+ + NADPH + O2 => 4alpha-carboxy-5alpha-cholesta-8,24-dien-3beta-ol + H2O + NADP+ in the cytosol. MAR01504 (EC 1.14.13.72), encoded by MSMO1 or FAXDC2.
- 4alpha-carboxy-5alpha-cholesta-8,24-dien-3beta-ol + NADP+ => 5alpha-cholesta-8,24-dien-3-one + CO2 + H+ + NADPH in the cytosol. MAR01505 (EC 1.1.1.170), encoded by NSDHL. PMID 14506130.
- 5alpha-cholesta-8,24-dien-3-one + H+ + NADPH => NADP+ + zymosterol in the cytosol. MAR01509 (EC 1.1.1.270), encoded by HSD17B7. PMID 11969204.
- zymosterol => 5alpha-cholesta-7,24-dien-3beta-ol in the cytosol. MAR01512 (EC 5.3.3.5), encoded by EBP. PMID 10391218, 10391219, 12133002, 2422166, 7946524.
- 5alpha-cholesta-7,24-dien-3beta-ol + H+ + NADPH + O2 => 7-dehydrodesmosterol + 2 H2O + NADP+ in the cytosol. MAR01516 (EC 1.14.21.6), encoded by SC5D. PMID 12189593, 12812989, 11969204.
- 7-dehydrodesmosterol + H+ + NADPH => desmosterol + NADP+ in the cytosol. MAR01519 (EC 1.3.1.21), encoded by DHCR7. PMID 9465114, 15670717, 9465114, 11111101.
- desmosterol + H+ + NADPH => cholesterol + NADP+ in the cytosol. MAR01526 (EC 1.3.1.72), encoded by DHCR24. PMID 11519011, 15670717, 7946524, 9465114.
- 4alpha-carboxy-4beta-methyl-5alpha-cholesta-8,24-dien-3beta-ol + NAD+ => 3-keto-4-methylzymosterol + CO2 + H+ + NADH in the cytosol. MAR01496 (EC 1.1.1.170), encoded by NSDHL. PMID 14506130, 10369263, 11969204, 12837764, 14506130, 7946524.

Genes: HMGCR, MVK, PMVK, IDI1, IDI2, FDFT1, SQLE, LSS, CYP51A1, LBR, TM7SF2, MSMO1, FAXDC2, NSDHL, MAGEA2B, MAGEA2, HSD17B7, EBP, SC5D, DHCR7, DHCR24